acIB-AMD-6 (joshamilton/Hamilton_acI_2017): Pentose phosphate pathway
Organism: an organism or community that the file does not name
3 reactions and 3 genes.
The model file names no subsystems; reactions are grouped by the subsystem or pathway that their identifiers have in BiGG, VMH, KEGG or MetaCyc, so a group may be only a fragment of its pathway.

1. 2-Deoxy-D-ribose-5-phosphate acetaldehyde-lyase, EC 4.1.2.4
   deoxyribose-5-phosphate <-> Acetaldehyde + Glyceraldehyde3-phosphate  (cytosol)
   Genes: acIB-AMD-6_CDS_581

2. Sedoheptulose-7-phosphate:D-glyceraldehyde-3-phosphate, EC 2.2.1.1
   Glyceraldehyde3-phosphate + Sedoheptulose7-phosphate <-> ribose-5-phosphate + D-Xylulose5-phosphate  (cytosol)
   Genes: acIB-AMD-6_CDS_615

3. Sedoheptulose-7-phosphate:D-glyceraldehyde-3-phosphate, EC 2.2.1.2
   Glyceraldehyde3-phosphate + Sedoheptulose7-phosphate <-> D-fructose-6-phosphate + D-Erythrose4-phosphate  (cytosol)
   Genes: acIB-AMD-6_CDS_616